Cardiolipin Biosynthesis CL(i-13:0/16:0/18:2(9Z,11Z)/19:0) (SMP0235444)

Organism: Homo sapiens
Category: Metabolite Pathway / Metabolic

Summary
Cardiolipin (CL) is an important component of the inner mitochondrial membrane where it constitutes about 20% of the total lipid composition. It is essential for the optimal function of numerous enzymes that are involved in mitochondrial energy metabolism (Wikipedia). Cardiolipin biosynthesis occurs mainly in the mitochondria, but there also exists an alternative synthesis route for CDP-diacylglycerol that takes place in the endoplasmic reticulum. This second route may supplement this pathway. All membrane-localized enzymes are coloured dark green in the image. First, dihydroxyacetone phosphate (or glycerone phosphate) from glycolysis is used by the cytosolic enzyme glycerol-3-phosphate dehydrogenase [NAD(+)] to synthesize sn-glycerol 3-phosphate. Second, the mitochondrial outer membrane enzyme glycerol-3-phosphate acyltransferase esterifies an acyl-group to the sn-1 position of sn-glycerol 3-phosphate to form 1-acyl-sn-glycerol 3-phosphate (lysophosphatidic acid or LPA). Third, the enzyme 1-acyl-sn-glycerol-3-phosphate acyltransferase converts LPA into phosphatidic acid (PA or 1,2-diacyl-sn-glycerol 3-phosphate) by esterifying an acyl-group to the sn-2 position of the glycerol backbone. PA is then transferred to the inner mitochondrial membrane to continue cardiolipin synthesis. Fourth, magnesium-dependent phosphatidate cytidylyltransferase catalyzes the conversion of PA into CDP-diacylglycerol. Fifth, CDP-diacylglycerol--glycerol-3-phosphate 3-phosphatidyltransferase synthesizes phosphatidylglycerophosphate (PGP). Sixth, phosphatidylglycerophosphatase and protein-tyrosine phosphatase dephosphorylates PGP to form phosphatidylglycerol (PG). Last, cardiolipin synthase catalyzes the synthesis of cardiolipin by transferring a phosphatidyl group from a second CDP-diacylglycerol to PG. It requires a divalent metal cation cofactor.

Proteins
Glycerol-3-phosphate dehydrogenase [NAD(+)], cytoplasmic (GPD1, P21695); 1-Acyl-sn-glycerol-3-phosphate acyltransferase epsilon (AGPAT5, Q9NUQ2); Phosphatidate cytidylyltransferase 2 (CDS2, O95674); CDP-diacylglycerol--glycerol-3-phosphate 3-phosphatidyltransferase, mitochondrial (PGS1, Q32NB8); Phosphatidylglycerophosphatase and protein-tyrosine phosphatase 1 (PTPMT1, Q8WUK0); Cardiolipin synthase (CRLS1, Q9UJA2); Glycerol-3-phosphate acyltransferase

Genes in the diagram
GPAM

Metabolites
Coenzyme A; Cytidine monophosphate; Cytidine triphosphate; Dihydroxyacetone phosphate; Glycerol 3-phosphate; Hydrogen Ion; Isotridecanoyl-CoA; LysoPA(i-13:0/0:0); NAD; NADH; PG(16:0/16:0); Phosphate; Pyrophosphate; Water

Reactions among these elements
1. Dihydroxyacetone phosphate + NADH => Glycerol 3-phosphate + NAD; catalysed by Glycerol-3-phosphate dehydrogenase [NAD(+)], cytoplasmic (GPD1)
2. Isotridecanoyl-CoA + Glycerol 3-phosphate => Coenzyme A + LysoPA(i-13:0/0:0); catalysed by Glycerol-3-phosphate acyltransferase (GPAM)

References
PMID 16678169, PMID 21173190, PMID 22409430, PMID 18238778, PMID 16460752, PMID 24549054, PMID 7772607, PMID 14702039, PMID 17974005